# Alanine, aspartate and glutamate metabolism - Mycobacterium sp. MS1601
KEGG pathway myw00250
Organism: Mycobacterium sp. MS1601 (Prokaryotes > Bacteria > Actinomycetota > Mycobacterium)
Derived from the reference map by orthology, which does not show that the pathway is active here.
Only part of this genome's gene assignments is listed here.
Class: Metabolism > Amino acid metabolism

[GABA (gamma-Aminobutyrate) shunt (module M00027, complete in this genome)]
Step 1: L-Glutamate => 4-Aminobutanoate. L-Glutamate <=> 4-Aminobutanoate + CO2 (R00261, EC 4.1.1.15). Catalysed by glutamate decarboxylase: BVC93_03465.
Step 2: 4-Aminobutanoate <=> Succinate semialdehyde. 4-Aminobutanoate + 2-Oxoglutarate <=> Succinate semialdehyde + L-Glutamate (R01648, EC 2.6.1.19). Catalysed by 4-aminobutyrate aminotransferase / (S)-3-amino-2-methylpropionate transaminase / 5-aminovalerate transaminase: BVC93_08595, BVC93_29175.
Step 3: Succinate semialdehyde => Succinate. Succinate semialdehyde + NAD+ + H2O <=> Succinate + NADH + H+ (R00713, EC 1.2.1.16). Catalysed by succinate-semialdehyde dehydrogenase / glutarate-semialdehyde dehydrogenase: BVC93_06620, BVC93_07835, BVC93_10665, BVC93_24720. Alternatively: Succinate semialdehyde + NADP+ + H2O <=> Succinate + NADPH + H+ (R00714, EC 1.2.1.16, 1.2.1.79). Catalysed by succinate-semialdehyde dehydrogenase / glutarate-semialdehyde dehydrogenase: BVC93_06620, BVC93_07835, BVC93_10665, BVC93_24720.

[Further reactions]
- L-Glutamate <=> Ammonia + 2-Oxoglutarate. L-Glutamate + NAD+ + H2O <=> 2-Oxoglutarate + Ammonia + NADH + H+ (R00243, EC 1.4.1.2, 1.4.1.3). Catalysed by glutamate dehydrogenase (NAD(P)+): BVC93_32345; glutamate dehydrogenase: BVC93_20570.
- L-Glutamate <=> Ammonia + 2-Oxoglutarate. L-Glutamate + NADP+ + H2O <=> 2-Oxoglutarate + Ammonia + NADPH + H+ (R00248, EC 1.4.1.13, 1.4.1.3). Catalysed by glutamate dehydrogenase (NAD(P)+): BVC93_32345; glutamate synthase (NADPH) large chain: BVC93_11375; glutamate synthase (NADPH) small chain: gltD (BVC93_11370), gltD (BVC93_27870).
- L-Glutamine + 2-Oxoglutarate => L-Glutamate. 2 L-Glutamate + NADP+ <=> L-Glutamine + 2-Oxoglutarate + NADPH + H+ (R00114, EC 1.4.1.13). Catalysed by glutamate synthase (NADPH) large chain: BVC93_11375; glutamate synthase (NADPH) small chain: gltD.
- L-Glutamate => L-Glutamine. ATP + L-Glutamate + Ammonia <=> ADP + Orthophosphate + L-Glutamine (R00253, EC 6.3.1.2). Catalysed by glutamine synthetase: BVC93_03965, BVC93_14015, BVC93_20745, BVC93_20895, BVC93_22265, BVC93_22270, BVC93_22965, BVC93_22995, BVC93_26655, BVC93_27290, BVC93_30185.
- L-Glutamine => Ammonia + L-Glutamate. L-Glutamine + H2O <=> L-Glutamate + Ammonia (R00256, EC 3.5.1.2, 6.3.5.5). Catalysed by glutaminase: BVC93_19705; carbamoyl-phosphate synthase large subunit: carB (BVC93_28760); carbamoyl-phosphate synthase small subunit: BVC93_28765; phosphoribosylformylglycinamidine synthase subunit PurQ / glutaminase: BVC93_08335.
- L-Glutamine => Carbamoyl phosphate. 2 ATP + L-Glutamine + HCO3- + H2O <=> 2 ADP + Orthophosphate + L-Glutamate + Carbamoyl phosphate (R00575, EC 6.3.5.5). Catalysed by carbamoyl-phosphate synthase large subunit: carB; carbamoyl-phosphate synthase small subunit: BVC93_28765.
- L-Glutamine => D-Glucosamine 6-phosphate. L-Glutamine + D-Fructose 6-phosphate <=> L-Glutamate + D-Glucosamine 6-phosphate (R00768, EC 2.6.1.16). Catalysed by glutamine---fructose-6-phosphate transaminase (isomerizing): BVC93_03530, BVC93_09020.
- L-Alanine <=> Pyruvate. L-Alanine + 2-Oxoglutarate <=> Pyruvate + L-Glutamate (R00258, EC 2.6.1.2). Catalysed by alanine-synthesizing transaminase: BVC93_16125.
- Pyruvate => L-Alanine. L-Alanine + NAD+ + H2O <=> Pyruvate + Ammonia + NADH + H+ (R00396, EC 1.4.1.1). Catalysed by alanine dehydrogenase: BVC93_29930.
- L-Aspartate <=> Oxaloacetate. L-Aspartate + 2-Oxoglutarate <=> Oxaloacetate + L-Glutamate (R00355, EC 2.6.1.1). Catalysed by aspartate aminotransferase: BVC93_09340.
- L-Aspartate => Oxaloacetate. L-Aspartate + H2O + Oxygen <=> Oxaloacetate + Ammonia + Hydrogen peroxide (R00357, EC 1.4.3.16). Catalysed by L-aspartate oxidase: BVC93_27985.
- L-Asparagine => L-Aspartate. L-Asparagine + H2O <=> L-Aspartate + Ammonia (R00485, EC 3.5.1.1). Catalysed by L-asparaginase: BVC93_28110.
- L-Aspartate => N6-(1,2-Dicarboxyethyl)-AMP. GTP + IMP + L-Aspartate <=> GDP + Orthophosphate + N6-(1,2-Dicarboxyethyl)-AMP (R01135, EC 6.3.4.4). Catalysed by adenylosuccinate synthase: BVC93_16725.
- L-Aspartate => N-(L-Arginino)succinate. ATP + L-Citrulline + L-Aspartate <=> AMP + Diphosphate + N-(L-Arginino)succinate (R01954, EC 6.3.4.5). Catalysed by argininosuccinate synthase: BVC93_25220.
- N-(L-Arginino)succinate => Fumarate. N-(L-Arginino)succinate <=> Fumarate + L-Arginine (R01086, EC 4.3.2.1). Catalysed by argininosuccinate lyase: BVC93_25225.

[Modules complete in this genome]
- GABA (gamma-Aminobutyrate) shunt (M00027)
